A KEGG organism pathway
Organism: Streptococcus iniae YSFST01-82 (Prokaryotes > Bacteria > Bacilli > Streptococcus)
Projected from a reference pathway through KEGG orthologs, so not all of it need apply to this organism.

Interactions and regulation (reference wiring, genes placed by orthology):
  Key: -> activation, -| inhibition, => induced expression, =| repressed expression, --- binding, -+- dissociation, ..> indirect effect, -/- lost interaction, ... state change.
  SI82_09230 [agrC] group (SI82_09230 [agrC], SI82_09235 [agrC], SI82_09240 [agrC], SI82_09245 [agrC]) -> SI82_09225 [agrA] (phosphorylation)
  SI82_09225 [agrA] => SI82_09225 [agrA]; SI82_09230 [agrC] group
  Oxygen -> SI82_04670 [ciaH]
  SI82_04670 [ciaH] -> SI82_04665 [ciaR] (phosphorylation)
  SI82_00345 [comR] => SI82_07755 [comX1_2]
  SI82_07895 [luxS] is linked to R-THMF (relation type not given)
  SI82_01535 [nisR] => SI82_01535 [nisR]; SI82_01510 [nisF]; SI82_01515 [nisE]

Genes:
  SI82_07895: S-ribosylhomocysteinase [K07173; EC 4.4.1.21]
  SI82_01585: anthranilate synthase subunit II [K01658; EC 4.1.3.27]
  SI82_07310: branched-chain amino acid ABC transporter substrate-binding protein [K01999]
  SI82_07305: ABC transporter permease [K01997]
  SI82_07295: branched-chain amino acid ABC transporter ATP-binding protein [K01995]
  SI82_07290: amino acid ABC transporter ATPase [K01996]
  SI82_03605: long-chain fatty acid--CoA ligase [K01897; EC 6.2.1.3]
  SI82_09230: histidine kinase [K07706; EC 2.7.13.3]
  SI82_09235: histidine kinase [K07706; EC 2.7.13.3]
  SI82_09240: histidine kinase [K07706; EC 2.7.13.3]
  SI82_09245: histidine kinase [K07706; EC 2.7.13.3]
  SI82_09225: transcriptional regulator [K07707]
  SI82_04670: histidine kinase [K14982; EC 2.7.13.3]
  SI82_04665: transcriptional regulator [K14983]
  SI82_08955: ABC transporter substrate-binding protein [K15580]
  SI82_06510: ABC transporter substrate-binding protein [K15580]
  SI82_02355: peptide ABC transporter ATP-binding protein [K15580]
  SI82_08950: peptide ABC transporter permease [K15581]
  SI82_02360: peptide ABC transporter permease [K15581]
  SI82_08945: peptide ABC transporter permease [K15582]
  SI82_02365: peptide ABC transporter permease [K15582]
  SI82_08940: peptide ABC transporter ATP-binding protein [K15583]
  SI82_02370: oligopeptide transport ATP-binding protein AmiE [K15583]
  SI82_08935: peptide ABC transporter substrate-binding protein [K10823]
  SI82_02375: peptide ABC transporter ATP-binding protein [K10823]
  SI82_00345: Cro/Cl family transcriptional regulator [K20342]
  SI82_07755: competence protein ComX [K12296]
  SI82_01460: MutR family transcriptional regulator [K20373]
  SI82_06940: transcriptional regulator [K20373]
  SI82_00290: tagatose-bisphosphate aldolase [K01635; EC 4.1.2.40]
  SI82_07530: membrane protein [K03217]
  SI82_09205: membrane protein [K03217]
  secE (SI82_09615): preprotein translocase subunit SecE [K03073]
  SI82_06915: preprotein translocase subunit SecG [K03075]
  SI82_00495: preprotein translocase subunit SecY [K03076]
  SI82_02495: accessory secretory protein SecY [K03076]
  yajC (SI82_01720): preprotein translocase subunit YajC [K03210]
  SI82_08550: preprotein translocase subunit SecA [K03070; EC 7.4.2.8]
  SI82_02515: preprotein translocase subunit SecA [K03070; EC 7.4.2.8]
  SI82_06695: cell division protein FtsY [K03110]
  SI82_04990: signal recognition particle [K03106; EC 3.6.5.4]
  SI82_01535: transcriptional regulatory protein SpaR [K20488]
  SI82_01510: lantibiotic ABC transporter ATP-binding protein [K20490]
  SI82_01515: lantibiotic ABC transporter permease [K20491]

This pathway is Quorum sensing - Streptococcus iniae YSFST01-82.
KEGG pathway siz02024
Class: Cellular Processes > Cellular community - prokaryotes
